Vitamin B6 metabolism in Staphylococcus aureus (strain MW2)
Subsystem of Path2Models BMID000000140984, a genome-scale metabolic model of Staphylococcus aureus (strain MW2). It holds 8 reactions and 4 genes.
The model assigns no subsystems; reactions are grouped by the KEGG pathway of their KEGG reaction, so a group may be only a fragment of its pathway. Arrows are two-way because the pipeline did not curate directions.

1. ATP:pyridoxal 5'-phosphotransferase, EC 2.7.1.35
   H(+) + pyridoxamine 5'-phosphate(1-) + ADP <=> ATP + pyridoxaminium(1+)  (intracellular)
   Genes: MW0535

2. pyridoxamine-5'-phosphate phosphohydrolase, EC 3.1.3.74
   H2O + pyridoxamine 5'-phosphate(1-) <=> pyridoxaminium(1+) + phosphate  (intracellular)
   Genes: MW0535

3. ATP:pyridoxine 5'-phosphotransferase, EC 2.7.1.-, 2.7.1.35
   H(+) + pyridoxine 5'-phosphate(2-) + ADP <=> ATP + pyridoxine  (intracellular)
   Genes: MW0535

4. pyridoxine-5'-phosphate phosphohydrolase, EC 3.1.3.74
   H2O + pyridoxine 5'-phosphate(2-) <=> pyridoxine + phosphate  (intracellular)
   Genes: MW0535

5. O-Phospho-4-hydroxy-L-threonine phospho-lyase (adding water), EC 4.2.3.1
   H2O + 4-(phosphonooxy)-L-threonine <=> 4-hydroxy-L-threonine + phosphate  (intracellular)
   Genes: MW1216

6. Pyridoxal 5-phosphate synthase, EC 4.3.3.6
   H(+) + pyridoxal 5'-phosphate + 3 H2O + L-glutamate + phosphate <=> D-ribulose 5-phosphate(2-) + L-glutamine zwitterion + D-glyceraldehyde 3-phosphate  (intracellular)
   Genes: MW0475 or MW0474

7. ATP:pyridoxal 5'-phosphotransferase, EC 2.7.1.35
   H(+) + pyridoxal 5'-phosphate + ADP <=> ATP + pyridoxal  (intracellular)
   Genes: MW0535

8. pyridoxal-5'-phosphate phosphohydrolase, EC 3.1.3.74
   pyridoxal + phosphate <=> pyridoxal 5'-phosphate + H2O  (intracellular)
   Genes: MW0535